# Porphyrin metabolism - Enterobacter cloacae ECNIH2
KEGG pathway ecle00860
Organism: Enterobacter cloacae ECNIH2 (Prokaryotes > Bacteria > Enterobacteria > Enterobacter)
The steps and any description are KEGG's general ones. This genome's genes are matched to them by orthology.
Class: Metabolism > Metabolism of cofactors and vitamins

[Heme biosynthesis, plants and bacteria, glutamate => heme (module M00121, complete in this genome)]
(1) L-Glutamate => L-Glutamyl-tRNA(Glu). tRNA(Glu) + L-Glutamate + ATP <=> L-Glutamyl-tRNA(Glu) + Diphosphate + AMP (R05578, EC 6.1.1.17). Catalysed by glutamyl-tRNA synthetase: gltX (ECNIH2_16385).
(2) L-Glutamyl-tRNA(Glu) => (S)-4-Amino-5-oxopentanoate. L-Glutamyl-tRNA(Glu) + NADPH + H+ <=> (S)-4-Amino-5-oxopentanoate + tRNA(Glu) + NADP+ (R04109, EC 1.2.1.70). Catalysed by glutamyl-tRNA reductase: hemA (ECNIH2_12900).
(3) (S)-4-Amino-5-oxopentanoate => 5-Aminolevulinate. 5-Aminolevulinate <=> (S)-4-Amino-5-oxopentanoate (R02272, EC 5.4.3.8). Catalysed by glutamate-1-semialdehyde 2,1-aminomutase: ECNIH2_04930.
(4) 5-Aminolevulinate => Porphobilinogen. 2 5-Aminolevulinate <=> Porphobilinogen + 2 H2O (R00036, EC 4.2.1.24). Catalysed by porphobilinogen synthase: ECNIH2_05515.
(5) Porphobilinogen => Hydroxymethylbilane. 4 Porphobilinogen + H2O <=> Hydroxymethylbilane + 4 Ammonia (R00084, EC 2.5.1.61). Catalysed by hydroxymethylbilane synthase: hemC (ECNIH2_01540).
(6) Hydroxymethylbilane => Uroporphyrinogen III. Hydroxymethylbilane <=> Uroporphyrinogen III + H2O (R03165, EC 4.2.1.75). Catalysed by uroporphyrinogen-III synthase: hemD (ECNIH2_01535).
(7) Uroporphyrinogen III => Coproporphyrinogen III. Uroporphyrinogen III <=> Coproporphyrinogen III + 4 CO2 (R03197, EC 4.1.1.37). Catalysed by uroporphyrinogen decarboxylase: hemE (ECNIH2_01940).
(8) Coproporphyrinogen III => Protoporphyrinogen IX. Coproporphyrinogen III + Oxygen <=> Protoporphyrinogen IX + 2 CO2 + 2 H2O (R03220, EC 1.3.3.3). Catalysed by coproporphyrinogen III oxidase: ECNIH2_16525. Alternatively: Coproporphyrinogen III + 2 S-Adenosyl-L-methionine <=> Protoporphyrinogen IX + 2 CO2 + 2 L-Methionine + 2 5'-Deoxyadenosine (R06895, EC 1.3.98.3). Catalysed by oxygen-independent coproporphyrinogen III oxidase: ECNIH2_23315.
(9) Protoporphyrinogen IX => Protoporphyrin. Protoporphyrinogen IX + 3 Quinone <=> Protoporphyrin + 3 Hydroquinone (R09489, EC 1.3.5.3). Catalysed by menaquinone-dependent protoporphyrinogen oxidase: hemG (ECNIH2_22490).
(10) Protoporphyrin => Heme. Protoporphyrin + Fe2+ <=> Heme + 2 H+ (R00310, EC 4.98.1.1). Catalysed by protoporphyrin/coproporphyrin ferrochelatase: ECNIH2_06160.

[Siroheme biosynthesis, glutamyl-tRNA => siroheme (module M00846, complete in this genome)]
(1) L-Glutamyl-tRNA(Glu) => (S)-4-Amino-5-oxopentanoate. Reaction R04109 (hemA), as in step 2 of module M00121.
(2) (S)-4-Amino-5-oxopentanoate => 5-Aminolevulinate. Reaction R02272 (ECNIH2_04930), as in step 3 of module M00121.
(3) 5-Aminolevulinate => Porphobilinogen. Reaction R00036 (ECNIH2_05515), as in step 4 of module M00121.
(4) Porphobilinogen => Hydroxymethylbilane. Reaction R00084 (hemC), as in step 5 of module M00121.
(5) Hydroxymethylbilane => Uroporphyrinogen III. Reaction R03165 (hemD), as in step 6 of module M00121.
(6) Uroporphyrinogen III => Precorrin 2. 2 S-Adenosyl-L-methionine + Uroporphyrinogen III <=> 2 S-Adenosyl-L-homocysteine + Precorrin 2 (R03194, EC 2.1.1.107). Catalysed by uroporphyrin-III C-methyltransferase / precorrin-2 dehydrogenase / sirohydrochlorin ferrochelatase: cysG (ECNIH2_21610), ECNIH2_18190; uroporphyrin-III C-methyltransferase: ECNIH2_01530.
(7) Precorrin 2 => Sirohydrochlorin. Precorrin 2 + NAD+ <=> Sirohydrochlorin + NADH + H+ (R03947, EC 1.3.1.76). Catalysed by uroporphyrin-III C-methyltransferase / precorrin-2 dehydrogenase / sirohydrochlorin ferrochelatase: cysG, ECNIH2_18190.
(8) Sirohydrochlorin => Siroheme. Siroheme + 2 H+ <=> Fe2+ + Sirohydrochlorin (R02864, EC 4.99.1.4). Catalysed by uroporphyrin-III C-methyltransferase / precorrin-2 dehydrogenase / sirohydrochlorin ferrochelatase: cysG, ECNIH2_18190.

[Further reactions]
Hydrogenobyrinate a,c diamide => Cob(II)yrinate a,c diamide. Hydrogenobyrinate a,c diamide + Cobalt ion + ATP + H2O <=> Cob(II)yrinate a,c diamide + Orthophosphate + ADP + H+ (R05227, EC 6.6.1.2). Catalysed by cobaltochelatase CobS: ECNIH2_25365, ECNIH2_24160.
Cob(II)yrinate a,c diamide => Adenosyl cobyrinate a,c diamide. 2 ATP + 2 Cob(II)yrinate a,c diamide + [Reduced NADPH---hemoprotein reductase] <=> 2 Triphosphate + 2 Adenosyl cobyrinate a,c diamide + [Oxidized NADPH---hemoprotein reductase] (R12184, EC 2.5.1.17). Catalysed by cob(I)alamin adenosyltransferase: ECNIH2_12490.
Coproporphyrin III => Fe-coproporphyrin III. Fe-coproporphyrin III + 2 H+ <=> Coproporphyrin III + Fe2+ (R11329, EC 4.99.1.9). Catalysed by protoporphyrin/coproporphyrin ferrochelatase: ECNIH2_06160.
Cob(I)yrinate a,c diamide => Adenosyl cobyrinate a,c diamide. Cob(I)yrinate a,c diamide + ATP <=> Adenosyl cobyrinate a,c diamide + Triphosphate (R05220, EC 2.5.1.17). Catalysed by cob(I)alamin adenosyltransferase: ECNIH2_12490.
Uroporphyrinogen I => Coproporphyrinogen I. Uroporphyrinogen I <=> Coproporphyrinogen I + 4 CO2 (R04972, EC 4.1.1.37). Catalysed by uroporphyrinogen decarboxylase: hemE.
Fe2+ => Fe3+. Oxygen + 4 Fe2+ + 4 H+ <=> 4 Fe3+ + 2 H2O (R00078, EC 1.16.3.1). Catalysed by bacterioferritin: ECNIH2_21415.
Heme => Heme O. Heme + H2O + trans,trans-Farnesyl diphosphate <=> Heme O + Diphosphate (R07411, EC 2.5.1.141). Catalysed by heme o synthase: ECNIH2_05865.
Cob(I)alamin => Cobamide coenzyme. ATP + Cob(I)alamin <=> Triphosphate + Cobamide coenzyme (R01492, EC 2.5.1.17). Catalysed by cob(I)alamin adenosyltransferase: ECNIH2_12490.
Cobinamide => Adenosyl cobinamide. ATP + Cobinamide <=> Triphosphate + Adenosyl cobinamide (R07268, EC 2.5.1.17). Catalysed by cob(I)alamin adenosyltransferase: ECNIH2_12490.

[Modules complete in this genome]
Heme biosynthesis, plants and bacteria, glutamate => heme (M00121)
Siroheme biosynthesis, glutamyl-tRNA => siroheme (M00846)
